Valine, leucine and isoleucine degradation - Haemophilus influenzae Rd KW20 (serotype d)
KEGG pathway hin00280
Organism: Haemophilus influenzae Rd KW20 (serotype d) (Prokaryotes > Bacteria > other Gammaproteobacteria > Haemophilus)
Derived from the reference map by orthology, which does not show that the pathway is active here.
Class: Metabolism > Amino acid metabolism

[Reactions]
* L-Leucine <=> 4-Methyl-2-oxopentanoate. L-Leucine + 2-Oxoglutarate <=> 4-Methyl-2-oxopentanoate + L-Glutamate (R01090, EC 2.6.1.42). Catalysed by branched-chain amino acid aminotransferase: HI_1193.
* Enzyme N6-(dihydrolipoyl)lysine => Enzyme N6-(lipoyl)lysine. Enzyme N6-(dihydrolipoyl)lysine + NAD+ <=> Enzyme N6-(lipoyl)lysine + NADH + H+ (R07618, EC 1.8.1.4). Catalysed by dihydrolipoyl dehydrogenase: HI_1231.
* Acetyl-CoA <=> Acetoacetyl-CoA. 2 Acetyl-CoA <=> CoA + Acetoacetyl-CoA (R00238, EC 2.3.1.9). Catalysed by acetyl-CoA C-acetyltransferase: HI_0771.
* L-Valine <=> 3-Methyl-2-oxobutanoic acid. L-Valine + 2-Oxoglutarate <=> 3-Methyl-2-oxobutanoic acid + L-Glutamate (R01214, EC 2.6.1.42). Catalysed by branched-chain amino acid aminotransferase: HI_1193.
* L-Isoleucine <=> (S)-3-Methyl-2-oxopentanoic acid. L-Isoleucine + 2-Oxoglutarate <=> (S)-3-Methyl-2-oxopentanoic acid + L-Glutamate (R02199, EC 2.6.1.42). Catalysed by branched-chain amino acid aminotransferase: HI_1193.
